Ascorbate and aldarate metabolism in Pseudomonas syringae
Subsystem of Pseudomonas_syringae_pv__syringae_B728a_SEED_model (roschlec/phdproject), a genome-scale metabolic model of Pseudomonas syringae. It holds 9 reactions and 9 genes.
The model file names no subsystems; reactions are grouped by the subsystem or pathway that their identifiers have in BiGG, VMH, KEGG or MetaCyc, so a group may be only a fragment of its pathway.

reaction | equation | compartment | EC | gene rule | PMID
L-Arabinono-1,4-lactone lactonohydrolase | H2O + L-Arabinono-1,4-lactone => H+ + L-Arabinonate | cytosol_0 | 3.1.1.15 | fig|205918.64.peg.2401 | -
L-Arabinonate hydro-lyase | L-Arabinonate => H2O + 2-Dehydro-3-deoxy-L-pentonate | cytosol_0 | 4.2.1.25 | fig|205918.64.peg.1723 | -
2-Dehydro-3-deoxy-L-arabinonate hydro-lyase | 2-Dehydro-3-deoxy-L-pentonate => H2O + 2,5-Dioxopentanoate | cytosol_0 | 4.2.1.141, 4.2.1.43 | fig|205918.64.peg.925 | -
galactarate hydro lyase 5 dehydro 4 deoxy D glucarate forming | D-Mucic acid => H2O + 5-Dehydro-4-deoxy-D-glucarate | cytosol_0 | 4.2.1.42 | fig|205918.64.peg.4311 or (fig|205918.64.peg.5028 or fig|205918.64.peg.936) | -
5-Dehydro-4-deoxy-D-glucarate hydro-lyase (decarboxylating) | H+ + 5-Dehydro-4-deoxy-D-glucarate => H2O + CO2 + 2,5-Dioxopentanoate | cytosol_0 | 4.2.1.41 | fig|205918.64.peg.4314 | -
D-glucarate hydro-lyase | D-Glucarate => H2O + 2-Dehydro-3-deoxy-D-glucarate | cytosol_0 | 4.2.1.40 | fig|205918.64.peg.3164 | -
L-Dehydroascorbate lactonohydrolase | H2O + Dehydroascorbate <=> 2,3-Dioxo-L-gulonate | cytosol_0 | 3.1.1.17 | fig|205918.64.peg.2896 | -
D-Glucarate hydro-lyase | D-Glucarate => H2O + 5-Dehydro-4-deoxy-D-glucarate | cytosol_0 | 4.2.1.40 | fig|205918.64.peg.3164 | -
L-Gulono-1,4-lactone lactonohydrolase | H2O + L-Gulonolactone <=> H+ + Gulonate | cytosol_0 | 3.1.1.17, 3.1.1.25 | fig|205918.64.peg.2896 | -